AGORA2 Streptococcus pneumoniae GA41410: Drug metabolism
Organism: Streptococcus pneumoniae GA41410
5 reactions and 3 genes.

1. Chloramphenicol Microbiota nitroreduction
   Chloramphenicol + H+ + NADPH <-> H2O + NADP+ + Nitrosochloramphenicol  (cytosol)
   Genes: 760811.3.582.peg

2. Clonazepam Microbiota nitroreduction
   Clonazepam + 3 H+ + 3 NADPH <-> 7-Aminoclonazepam + 2 H2O + 3 NADP+  (cytosol)
   Genes: 760811.3.582.peg

3. Cytidine Deaminase (Gemcitabine)
   Gemcitabine + H2O + H+ -> 2,2-Difluorodeoxyuridine + Ammonium  (cytosol)
   Genes: 760811.3.816.peg

4. B-Galactosidase (Lactulose), Extracellular
   H2O + Lactulose -> D-Fructose + D-Galactose  (extracellular space)
   Genes: 760811.3.609_8.peg

5. Nitrazepam Microbiota nitroreduction
   3 H+ + 3 NADPH + Nitrazepam, Benzalin, Neozepam <-> 7-Amino Nitrozepam + 2 H2O + 3 NADP+  (cytosol)
   Genes: 760811.3.582.peg